Flavonoid biosynthesis in Micromonospora aurantiaca (strain ATCC 27029 / DSM 43813 / JCM 10878 / NBRC 16125 / INA 9442)
Subsystem of Path2Models BMID000000141622, a genome-scale metabolic model of Micromonospora aurantiaca (strain ATCC 27029 / DSM 43813 / JCM 10878 / NBRC 16125 / INA 9442). It holds 1 reaction and 2 genes.
The model assigns no subsystems; reactions are grouped by the KEGG pathway of their KEGG reaction, so a group may be only a fragment of its pathway. Arrows are two-way because the pipeline did not curate directions.

1. S-Adenosyl-L-methionine:caffeoyl-CoA 3-O-methyltransferase, EC 2.1.1.104
   H(+) + S-adenosyl-L-homocysteine + feruloyl-CoA <=> S-adenosyl-L-methionine + caffeoyl-CoA  (intracellular)
   Genes: Micau_0835 or MetaCyc_GHOD_847_MONOMER
   KEGG R01942

Genes: Micau_0835, MetaCyc_GHOD_847_MONOMER